G61_gf (liaochen1988/Deep_learning_metabolomics_Sergei): Alanine and Aspartate Metabolism
Organism: an organism or community that the file does not name
5 reactions and 7 genes.
The model file names no subsystems; reactions are grouped by the subsystem or pathway that their identifiers have in BiGG, VMH, KEGG or MetaCyc, so a group may be only a fragment of its pathway.

1. L-alanine transaminase, EC 2.6.1.2
   2-Oxoglutarate + L-Alanine <-> L-Glutamate + Pyruvate  (cytosol)
   Genes: GCOGNHGI_00409 or GCOGNHGI_00704 or GCOGNHGI_01363
   Rhea 19453, 19454; KEGG R00258; MetaNetX MNXR95698

2. Aspartate transaminase, EC 2.6.1.1
   2-Oxoglutarate + L-Aspartate <-> L-Glutamate + Oxaloacetate  (cytosol)
   Genes: GCOGNHGI_01304
   Rhea 21824, 21825; KEGG R00355; MetaNetX MNXR96079

3. L-asparaginase, EC 3.5.1.1, 3.5.1.38, 3.5.5.4
   L-Asparagine + H2O -> L-Aspartate + Ammonium  (periplasm)
   Genes: GCOGNHGI_01098
   Rhea 21016, 21017; KEGG R00485; MetaNetX MNXR96056

4. L-asparaginase, EC 3.5.1.1, 3.5.1.38, 3.5.5.4
   L-Asparagine + H2O -> L-Aspartate + Ammonium  (cytosol)
   Genes: GCOGNHGI_00357 or GCOGNHGI_01098
   Rhea 21016, 21017; KEGG R00485; MetaNetX MNXR96056

5. Asparagine synthase (glutamine-hydrolysing), EC 6.3.5.4
   L-Aspartate + ATP + L-Glutamine + H2O -> AMP + L-Asparagine + L-Glutamate + H+ + Diphosphate  (cytosol)
   Genes: GCOGNHGI_00238
   Rhea 12228, 12229; KEGG R00578; MetaNetX MNXR96059

Genes: GCOGNHGI_00409, GCOGNHGI_00704, GCOGNHGI_01363, GCOGNHGI_00357, GCOGNHGI_01098, GCOGNHGI_00238, GCOGNHGI_01304